Model Exported from COBRA Toolbox (duartetorreserick/Genome-scale_metabolic_reconstruction): pyrimidine deoxyribonucleotides de novo biosynthesis III
Organism: an organism or community that the file does not name
6 reactions and 22 genes.
The model file names no subsystems; reactions are grouped by the subsystem or pathway that their identifiers have in BiGG, VMH, KEGG or MetaCyc, so a group may be only a fragment of its pathway.

1. ATP:nucleoside-diphosphate phosphatransferase (DUDPKIN-RXN), EC 2.7.4.6
   ATP + dUDP → ADP + dUTP  (cytosol)
   Genes: G_PHVUL.002G297900 [PHVUL.002G297900] or G_PHVUL.003G208500 [PHVUL.003G208500] or G_PHVUL.010G128100 [PHVUL.010G128100] or G_PHVUL.010G045400 [PHVUL.010G045400]
   Rhea 28583; KEGG R02331

2. dUTP nucleotidohydrolase (DUTP-PYROP-RXN), EC 3.6.1.23, 3.6.1.9
   H2O + dUTP → H+ + diphosphate + dUMP  (cytosol)
   Genes: G_PHVUL.008G243100 [PHVUL.008G243100] or G_PHVUL.002G303900 [PHVUL.002G303900] or G_PHVUL.007G236950 [PHVUL.007G236950] or G_PHVUL.004G176900 [PHVUL.004G176900] or G_PHVUL.011G014800 [PHVUL.011G014800] or G_PHVUL.003G210800 [PHVUL.003G210800]
   Rhea 10249; KEGG R02100

3. CTP diphosphohydrolase (RXN-12195), EC 3.6.1.15
   H2O + CTP → H+ + phosphate + CDP  (cytosol)
   Genes: G_PHVUL.002G120700 [PHVUL.002G120700] or G_PHVUL.002G116601 [PHVUL.002G116601] or G_PHVUL.002G084900 [PHVUL.002G084900] or G_PHVUL.006G017211 [PHVUL.006G017211] or G_PHVUL.001G096900 [PHVUL.001G096900] or G_PHVUL.001G100100 [PHVUL.001G100100] or G_PHVUL.001G099900 [PHVUL.001G099900] or G_PHVUL.004G077550 [PHVUL.004G077550] or G_PHVUL.005G092700 [PHVUL.005G092700] or G_PHVUL.003G279000 [PHVUL.003G279000] or G_PHVUL.003G202500 [PHVUL.003G202500]
   KEGG R00569

4. ATP:dTMP phosphotransferase (DTMPKI-RXN), EC 2.7.4.12, 2.7.4.13, 2.7.4.9
   ATP + dTMP → ADP + dTDP  (cytosol)
   Genes: G_PHVUL.005G072200 [PHVUL.005G072200]
   Rhea 13518; KEGG R02094

5. ATP:nucleoside-diphosphate phosphatransferase (DTDPKIN-RXN), EC 2.7.4.6
   ATP + dTDP → ADP + dTTP  (cytosol)
   Rhea 27683; KEGG R02093

6. ATP:nucleoside-diphosphate phosphatransferase (DCDPKIN-RXN), EC 2.7.4.6
   ATP + dCDP → ADP + dCTP  (cytosol)
   Genes: G_PHVUL.002G297900 [PHVUL.002G297900] or G_PHVUL.003G208500 [PHVUL.003G208500] or G_PHVUL.010G128100 [PHVUL.010G128100] or G_PHVUL.010G045400 [PHVUL.010G045400]
   Rhea 27679; KEGG R02326

Genes: G_PHVUL.002G297900, G_PHVUL.003G208500, G_PHVUL.010G128100, G_PHVUL.010G045400, G_PHVUL.008G243100, G_PHVUL.002G303900, G_PHVUL.007G236950, G_PHVUL.004G176900, G_PHVUL.011G014800, G_PHVUL.003G210800, G_PHVUL.002G120700, G_PHVUL.002G116601, G_PHVUL.002G084900, G_PHVUL.006G017211, G_PHVUL.001G096900, G_PHVUL.001G100100, G_PHVUL.001G099900, G_PHVUL.004G077550, G_PHVUL.005G092700, G_PHVUL.003G279000, G_PHVUL.003G202500, G_PHVUL.005G072200